gapseq_com (YunliEricHsieh/IMIC): menaquinol-8 biosynthesis
Organism: an organism or community that the file does not name
3 reactions and 3 genes.
The model file names no subsystems; reactions are grouped by the subsystem or pathway that their identifiers have in BiGG, VMH, KEGG or MetaCyc, so a group may be only a fragment of its pathway.

reaction | equation | compartment | EC | gene rule | PMID
R06859 | S-Adenosyl-L-methionine-c0 + Demethylphylloquinone-c0 -> H+-c0 + S-Adenosyl-homocysteine-c0 + Vitamin K1-c0 | c 8 | - | HLX50_10805 | -
ADOMET-DMK-METHYLTRANSFER-RXN.c | S-Adenosyl-L-methionine-c0 + 2-Demethylmenaquinol 8-c0 -> H+-c0 + S-Adenosyl-homocysteine-c0 + Menaquinol 8-c0 | c 8 | - | HLX50_04290 | -
RXN-9220.c | S-Adenosyl-L-methionine-c0 + DMKH2-6-c0 -> H+-c0 + S-Adenosyl-homocysteine-c0 + Menaquinol6-c0 | c 8 | - | HLX50_09380 | -

Genes: HLX50_10805, HLX50_04290, HLX50_09380